Pathway: Glycerolipid metabolism - Alteromonas stellipolaris LMG 21856
KEGG pathway asp00561
Organism: Alteromonas stellipolaris LMG 21856 (Prokaryotes > Bacteria > other Gammaproteobacteria > Alteromonas)
The steps and any description are KEGG's general ones. This genome's genes are matched to them by orthology.
Class: Metabolism > Lipid metabolism

[Acylglycerol degradation (module M00098, partly present)]
Step 1: Triacylglycerol => 1,2-Diacyl-sn-glycerol. Triacylglycerol + H2O <=> 1,2-Diacyl-sn-glycerol + Fatty acid (R02250, EC 3.1.1.3). Catalysed by triacylglycerol lipase: AOR13_3865; TAG lipase / steryl ester hydrolase / phospholipase A2 / LPA acyltransferase: AOR13_986.
Step 2: 1,2-Diacyl-sn-glycerol => 1-Acylglycerol. 1,2-Diacyl-sn-glycerol + H2O <=> 1-Acylglycerol + Fatty acid (R02687, EC 3.1.1.3). Catalysed by triacylglycerol lipase: AOR13_3865; TAG lipase / steryl ester hydrolase / phospholipase A2 / LPA acyltransferase: AOR13_986.
Step 3: 1-Acylglycerol => Glycerol. Reaction R01351. No gene is listed for this step.

[Further reactions]
  sn-Glycerol 3-phosphate => 1-Acyl-sn-glycerol 3-phosphate. sn-Glycerol 3-phosphate + Acyl-CoA <=> 1-Acyl-sn-glycerol 3-phosphate + CoA (R00851, EC 2.3.1.15). Catalysed by glycerol-3-phosphate O-acyltransferase: AOR13_3597.
  1-Acyl-sn-glycerol 3-phosphate => Phosphatidate. Phosphatidate + CoA <=> 1-Acyl-sn-glycerol 3-phosphate + Acyl-CoA (R02241, EC 2.3.1.51). Catalysed by 1-acyl-sn-glycerol-3-phosphate acyltransferase: AOR13_270; TAG lipase / steryl ester hydrolase / phospholipase A2 / LPA acyltransferase: AOR13_986.
  1,2-Diacyl-sn-glycerol => Triacylglycerol. Triacylglycerol + CoA <=> 1,2-Diacyl-sn-glycerol + Acyl-CoA (R02251, EC 2.3.1.20). Catalysed by wax synthase / diacylglycerol O-acyltransferase: AOR13_989.
  Glycerol => sn-Glycerol 3-phosphate. ATP + Glycerol <=> ADP + sn-Glycerol 3-phosphate (R00847, EC 2.7.1.30). Catalysed by glycerol kinase: AOR13_3250.
  Acyl phosphate + sn-Glycerol 3-phosphate => 1-Acyl-sn-glycerol 3-phosphate. Acyl phosphate + sn-Glycerol 3-phosphate <=> 1-Acyl-sn-glycerol 3-phosphate + Orthophosphate (R12241, EC 2.3.1.275). Catalysed by acyl phosphate:glycerol-3-phosphate acyltransferase: AOR13_2810.
  1,2-Diacyl-sn-glycerol => Phosphatidate. ATP + 1,2-Diacyl-sn-glycerol <=> ADP + Phosphatidate (R02240, EC 2.7.1.107). Catalysed by diacylglycerol kinase (ATP): AOR13_1531.
  Digalactosyl-diacylglycerol => 1,2-Diacyl-3-beta-D-galactosyl-sn-glycerol. Digalactosyl-diacylglycerol + H2O <=> 1,2-Diacyl-3-beta-D-galactosyl-sn-glycerol + D-Galactose (R04470, EC 3.2.1.22). Catalysed by alpha-galactosidase: AOR13_3255.
  D-Glyceraldehyde <=> D-Glycerate. D-Glyceraldehyde + NAD+ + H2O <=> D-Glycerate + NADH + H+ (R01752, EC 1.2.1.3). Catalysed by aldehyde dehydrogenase (NAD+): AOR13_3022.
  D-Glycerate => 3-Phospho-D-glycerate. ATP + D-Glycerate <=> ADP + 3-Phospho-D-glycerate (R01514, EC 2.7.1.31). Catalysed by D-glycerate 3-kinase: AOR13_1665.
  D-Glycerate => 2-Phospho-D-glycerate. D-Glycerate + ATP <=> 2-Phospho-D-glycerate + ADP (R08572, EC 2.7.1.165). Catalysed by glycerate 2-kinase: AOR13_329.
  Acyl-[acyl-carrier protein] => Acyl phosphate. Acyl-[acyl-carrier protein] + Orthophosphate <=> Acyl phosphate + Acyl-carrier protein (R12240, EC 2.3.1.274). Catalysed by phosphate acyltransferase: AOR13_1856.

[Compounds on the reference map, across all species]
UDP-glucose; Acyl-CoA; sn-Glycerol 3-phosphate; D-Glucose 1-phosphate; Glycerone phosphate; Glycerol; Fatty acid; Acyl-[acyl-carrier protein]; Glycerone; 3-Phospho-D-glycerate; D-Glycerate; Phosphatidate; Triacylglycerol; D-Glyceraldehyde; 2-Phospho-D-glycerate; 1,2-Diacyl-sn-glycerol; 1-Acyl-sn-glycerol 3-phosphate; 3-Hydroxypropanal; 1-Acylglycerol; Acyl phosphate; Propane-1,3-diol; 1,2-Diacyl-3-beta-D-galactosyl-sn-glycerol; 3-D-Glucosyl-1,2-diacylglycerol; 2-Acyl-3-O-(beta-D-galactosyl)-sn-glycerol; 1,2-Diacyl-3-[3-(alpha-D-N-acetylneuraminyl)-beta-D-galactosyl]-sn-glycerol; 3-beta-D-Galactosyl-sn-glycerol; Digalactosyl-diacylglycerol; Acyl1-monogalactosyl-diacylglycerol; Diglucosyldiacylglycerol; Glycerophosphoglycoglycerolipid; Lipoteichoic acid; 1,2-Diacyl-3-alpha-D-glucosyl-sn-glycerol; alpha-Kojibiosyldiacylglycerol; UDP-6-sulfoquinovose; Sulfoquinovosyldiacylglycerol; Glycerophosphoglycoglycerolipid; Lipoteichoic acid; 1,2-Diacyl-3-O-[beta-D-galactosyl-(1->6)-beta-D-galactosyl]-sn-glycerol

[Related pathways]
  Glycolysis / Gluconeogenesis; Fatty acid degradation; Glycerophospholipid metabolism
